GCA_001729785.1 (dienerlab/2026_strain_course): PWY-6151-GS
Organism: an organism or community that the file does not name
10 reactions and 5 genes.

reaction | equation | compartment | EC | gene rule | PMID
rxn00143_c0: S-Adenosyl-L-homocysteine homocysteinylribohydrolase | H2O + S-Adenosyl-homocysteine ⇌ Adenine + S-Ribosylhomocysteine | cytosol | 3.2.2.9 | CP017183_1_773 | -
rxn01021_c0: Methylthioadenosine methylthioribohydrolase | H2O + 5-Methylthioadenosine ⇌ Adenine + 5-Methylthio-D-ribose | cytosol | 3.2.2.9 | CP017183_1_773 | -
rxn08013_c0: 5'-deoxyadenosine nuclosidase | H2O + 5'-Deoxyadenosine ⇌ Adenine + 5'-deoxyribose | cytosol | 3.2.2.9 | CP017183_1_773 | -
rxn13649_c0: 5'-deoxyadenosine nuclosidase | H2O + 5'-Deoxyadenosine ⇌ Adenine + 5-Deoxy-D-ribose | cytosol | 3.2.2.9 | CP017183_1_773 | -
rxn00955_c0: S-(5-deoxy-D-ribos-5-yl)-L-homocysteine homocysteine-lyase | H2O + S-Ribosylhomocysteine ⇌ Homocysteine + D-Ribose | cytosol | 4.4.1.21 | CP017183_1_3343 | -
rxn03052_c0: 5-Methyltetrahydropteroyltri-L-glutamate:L-homocysteine S-methyltransferase | Homocysteine + 5-Methyltetrahydropteroyltri-L-glutamate → L-Methionine + Tetrahydropteroyltri-L-glutamate | cytosol | 2.1.1.14 | CP017183_1_197 | -
rxn00126_c0: ATP:L-methionine S-adenosyltransferase | H2O + ATP + L-Methionine → PPi + Phosphate + H+ + S-Adenosyl-L-methionine | cytosol | 2.5.1.6 | CP017183_1_3589 | -
rxn16206_c0: 5-methyltetrahydropteroyltri-L-glutamate:L-selenohomocysteine Se-methyltransferase | 5-Methyltetrahydropteroyltri-L-glutamate + Selenohomocysteine ⇌ Tetrahydropteroyltri-L-glutamate + Selenomethionine | cytosol | 2.1.1.13 | CP017183_1_197 or CP017183_1_265 | -
rxn03264_c0: ATP:L-selenomethione S-adenosyltransferase | H2O + ATP + Selenomethionine → PPi + Phosphate + H+ + Se-Adenosylselenomethionine | cytosol | 2.5.1.6 | CP017183_1_3589 | -
rxn05958_c0: S-ribosylhomocysteine lyase | S-Ribosylhomocysteine ⇌ Homocysteine + 4-5-dihydroxy-2-3-pentanedione | cytosol | 4.4.1.21 | CP017183_1_3343 | -